Fructose and mannose metabolism in an organism or community that the file does not name
Subsystem of ModelinRefCondition_23dmphol_c (bgoli/cbmpy-dev), a genome-scale metabolic model of an organism or community that the file does not name. It holds 3 reactions.
The model file names no subsystems; reactions are grouped by the subsystem or pathway that their identifiers have in BiGG, VMH, KEGG or MetaCyc, so a group may be only a fragment of its pathway.

1. GDP-L-fucose synthase, EC 1.1.1.271
   H+ + NADPH + GDP-4-dehydro-6-deoxy-D-mannose → NADP+ + GDP-L-fucose  (cytosol)

2. D-Fructose 1-phosphate D-glyceraldehyde-3-phosphate-lyase, EC 4.1.2.13
   D-Fructose 1-phosphate ⇌ D-Glyceraldehyde + Dihydroxyacetone phosphate  (cytosol)

3. mannose-1-phosphate guanylyltransferase, EC 2.7.7.13
   H+ + GTP + D-Mannose 1-phosphate → Diphosphate + GDP-D-mannose  (cytosol)